One subsystem of Path2Models BMID000000140532, a genome-scale metabolic model of Beijerinckia indica subsp. indica (strain ATCC 9039 / DSM 1715 / NCIB 8712): 4 reactions and 5 genes.
The model assigns no subsystems; reactions are grouped by the KEGG pathway of their KEGG reaction, so a group may be only a fragment of its pathway. Arrows are two-way because the pipeline did not curate directions.

reaction | equation | compartment | EC | gene rule | PMID
dTDP-6-deoxy-L-talose:NADP+ 4-oxidoreductase | H(+) + dTDP-4-dehydro-6-deoxy-L-mannose(2-) + NADPH ⇌ NADP(+) + dTDP-6-deoxy-beta-L-mannose | intracellular | 1.1.1.133, 1.1.1.134 | Bind_3501 | -
dTDP-4-dehydro-6-deoxy-D-glucose 3,5-epimerase | dTDP-4-dehydro-6-deoxy-L-mannose(2-) ⇌ dTDP-4-dehydro-6-deoxy-alpha-D-glucose | intracellular | 5.1.3.13 | Bind_3503 | -
dTDPglucose 4,6-hydro-lyase | H2O + dTDP-4-dehydro-6-deoxy-alpha-D-glucose ⇌ dTDP-alpha-D-glucose | intracellular | 4.2.1.46 | Bind_0024 or Bind_3502 | -
dTTP:alpha-D-glucose-1-phosphate thymidylyltransferase | H(+) + diphosphate(3-) + dTDP-alpha-D-glucose ⇌ H(+) + dTTP(3-) + alpha-D-glucose 1-phosphate(2-) | intracellular | 2.7.7.24, 2.7.7.33 | Bind_0210 | -

Genes: Bind_3501, Bind_3503, Bind_0024, Bind_3502, Bind_0210

Subsystem: Polyketide sugar unit biosynthesis